Fatty Acid Metabolism in an organism or community that the file does not name
Subsystem of SRR9274784.asm1 (Gibbons-Lab/2021_microbiome_course_data), a genome-scale metabolic model of an organism or community that the file does not name. It holds 65 reactions and 12 genes.
The model file names no subsystems; reactions are grouped by the subsystem or pathway that their identifiers have in BiGG, VMH, KEGG or MetaCyc, so a group may be only a fragment of its pathway.

reaction | equation | compartment | EC | gene rule | PMID
3 hydroxyacyl CoA dehydratase  3 hydroxyheptanoyl CoA | H2O + Hep 2 enoyl CoA <=> 3 Hydroxyheptanoyl CoA | cytosol | - | k141_164_69 | -
3 hydroxyacyl CoA dehydrogenase   3 oxoheptaryl CoA | 3 Hydroxyheptanoyl CoA + NAD+ => 3 oxoheptanoyl CoA + H+ + NADH | cytosol | - | k141_164_69 | -
3 hydroxyacyl CoA dehydratase  3 hydroxynonanoyl CoA | H2O + Nona 2 enoyl CoA <=> 3 Hydroxynonanoyl CoA | cytosol | - | k141_164_69 | -
3 hydroxyacyl CoA dehydrogenase  3 oxononaryl CoA | 3 Hydroxynonanoyl CoA + NAD+ => 3 Oxononanoyl CoA + H+ + NADH | cytosol | - | k141_164_69 | -
3 hydroxyacyl CoA dehydratase  3 hydroxyphenyldecanoyl CoA | H2O + Phenyl deca 2 enoyl CoA <=> 3 Hydroxyphenyldecanoyl CoA | cytosol | - | k141_164_69 | -
3 hydroxyacyl CoA dehydrogenase  3 oxophenydecanoyl CoA | 3 Hydroxyphenyldecanoyl CoA + NAD+ => 3 Oxophenyldecanoyl CoA + H+ + NADH | cytosol | - | k141_164_69 | -
3 hydroxyacyl CoA dehydratase  3 hydroxyphenylnonanoyl CoA | H2O + Phenyl nona 2 enoyl CoA <=> 3 Hydroxyphenylnonanoyl CoA | cytosol | - | k141_164_69 | -
3 hydroxyacyl CoA dehydrogenase  3 oxophenynonanoyl CoA | 3 Hydroxyphenylnonanoyl CoA + NAD+ => 3 Oxophenylnonanoyl CoA + H+ + NADH | cytosol | - | k141_164_69 | -
3 hydroxyacyl CoA dehydratase  3 hydroxyphenyloctanoyl CoA | H2O + Phenyl octa 2 enoyl CoA <=> 3 Hydroxyphenyloctanoyl CoA | cytosol | - | k141_164_69 | -
3 hydroxyacyl CoA dehydrogenase  3 oxophenyoctanoyl CoA | 3 Hydroxyphenyloctanoyl CoA + NAD+ => 3 Oxophenyloctanoyl CoA + H+ + NADH | cytosol | - | k141_164_69 | -
3 hydroxyacyl CoA dehydratase  3 hydroxyphenylheptanoyl CoA | H2O + Phenyl hepta 2 enoyl CoA <=> 3 Hydroxyphenylheptanoyl CoA | cytosol | - | k141_164_69 | -
3 hydroxyacyl CoA dehydrogenase  3 oxophenyheptanoyl CoA | 3 Hydroxyphenylheptanoyl CoA + NAD+ => 3 Oxophenylheptanoyl CoA + H+ + NADH | cytosol | - | k141_164_69 | -
3 hydroxyacyl CoA dehydratase  3 hydroxyphenylhexanoyl CoA | H2O + Phenyl hexa 2 enoyl CoA <=> 3 Hydroxyphenylhexanoyl CoA | cytosol | - | k141_164_69 | -
3 hydroxyacyl CoA dehydrogenase  3 oxophenyhexanoyl CoA | 3 Hydroxyphenylhexanoyl CoA + NAD+ => 3 Oxophenylhexanoyl CoA + H+ + NADH | cytosol | - | k141_164_69 | -
3 hydroxyacyl CoA dehydratase  3 hydroxyphenylpentanoyl CoA | H2O + Phenyl pent 2 enoyl CoA <=> 3 Hydroxyphenylpentanoyl CoA | cytosol | - | k141_164_69 | -
3 hydroxyacyl CoA dehydrogenase  3 oxophenypentanoyl CoA | 3 Hydroxyphenylpentanoyl CoA + NAD+ => 3 Oxophenylpentanoyl CoA + H+ + NADH | cytosol | - | k141_164_69 | -
3 hydroxyacyl CoA dehydratase  3 hydroxyphenylbutyryl CoA | H2O + 4 Phenyl but 2 enoyl CoA <=> 3 Hydroxyphenylbutanoyl CoA | cytosol | - | k141_164_69 | -
3 hydroxyacyl CoA dehydrogenase  3 oxophenybutyryl CoA | 3 Hydroxyphenylbutanoyl CoA + NAD+ => 3 Oxophenylbutanoyl CoA + H+ + NADH | cytosol | - | k141_164_69 | -
3 hydroxyacyl CoA dehydratase  3 hydroxy 6 acetylthiohexanoyl CoA | 6 acetylthiohex 2 enoyl CoA + H2O <=> 3 Hydroxy 6 acetylthiohexanoyl CoA | cytosol | - | k141_164_69 | -
3 hydroxyacyl CoA dehydrogenase  3 oxo 6acetylthiohexanoyl CoA | 3 Hydroxy 6 acetylthiohexanoyl CoA + NAD+ => 3 Oxo 6 acetylthiohexanoyl CoA + H+ + NADH | cytosol | - | k141_164_69 | -
3 hydroxyacyl CoA dehydratase  3 hydroxy  7Z  tetradecenyl CoA | S 3 hydroxy 7Z tetradecenyl CoA <=> H2O + Trans cis tetradeca 2 7 dienoyl CoA | cytosol | - | k141_164_69 | -
Acyl CoA dehydrogenase  cis tetradec 7 enoyl CoA | FAD + Tetradecenoyl-CoA (n-C14:1CoA) <=> FADH2 + Trans cis tetradeca 2 7 dienoyl CoA | cytosol | - | - | -
3 hydroxyacyl CoA dehydratase  3 hydroxy  5Z  dodedecenyl CoA | S 3 hydroxy 5Z dodedecenyl CoA <=> Trans cis dodedeca 2 5 dienoyl CoA + H2O | cytosol | - | k141_164_69 | -
Acyl CoA dehydrogenase  cis dodedec 5 enoyl CoA  C121d5 | Cis dodedec 5 enoyl CoA + FAD + H+ <=> Trans cis dodedeca 2 5 dienoyl CoA + FADH2 | cytosol | - | - | -
3 hydroxyacyl CoA dehydratase  3 hydroxy  5Z  tetradecenyl CoA | 3-hydroxy-(5Z)-dodecenoyl-CoA <=> H2O + Trans cis tetradeca 2 5 dienoyl CoA | cytosol | - | k141_164_69 | -
3 hydroxyacyl CoA dehydratase  3 hydroxy  5Z 8Z  tetradec dienyl CoA | S 3 hydroxy 5Z 8Z tetradecedienyl CoA <=> H2O + Trans cis cis tetradec 2 5 8 trienoyl CoA | cytosol | - | k141_164_69 | -
3 hydroxyacyl CoA dehydratase  3 hydroxy  6Z  dodedecenyl CoA | S 3 hydroxy 6Z dodedecenyl CoA <=> Trans cis dodedec 2 6 dienoyl CoA + H2O | cytosol | - | k141_164_69 | -
3 hydroxyacyl CoA dehydratase  3 hydroxy  4Z  decenyl CoA | 3 Hydroxy 4Z decenoyl CoA <=> 2 trans 4 cis decadienoyl CoA + H2O | cytosol | - | k141_164_69 | -
2 4 dienoyl CoA reductase | 2 trans 4 cis decadienoyl CoA + H+ + NADPH => Trans-Dec-2-enoyl-CoA + NADP+ | cytosol | - | k141_306_35 | -
Acyl CoA dehydrogenase  4 cis decenoyl CoA | 4 cis decenoyl CoA + FAD + 2 H+ <=> 2 trans 4 cis decadienoyl CoA + FADH2 | cytosol | - | - | -
Linoleoyl-CoA hydrolase (18:2(9Z,12Z)) | H2O + Linoleic coenzyme A => CoA + H+ + Linoleic acid (all cis C18:2) n-6 | cytosol | 3.1.2.2 | k141_264_82 | -
Fatty acid  CoA ligase  tetradecenoate | ATP + CoA + Tetradecenoate (n-C14:1) => AMP + Diphosphate + Tetradecenoyl-CoA (n-C14:1CoA) | cytosol | 6.2.1.3 | k141_163_18 or k141_264_15 or k141_304_11 or k141_492_49 or k141_515_45 | -
3 hydroxyacyl CoA dehydrogenase  3 oxo  7Z  tetradecenyl CoA | S 3 hydroxy 7Z tetradecenyl CoA + NAD+ => 3 oxo 7Z tetradecenyl CoA + H+ + NADH | cytosol | - | k141_164_69 | -
Acetyl CoA C acyltransferase  cis dodedec 5 enoyl CoA  C121d5 | 3 oxo 7Z tetradecenyl CoA + CoA => Acetyl-CoA + Cis dodedec 5 enoyl CoA | cytosol | - | - | -
Fatty acid synthase  n C80   lumped reaction | Acetyl-CoA + 8 H+ + 3 Malonyl CoA + 6 NADPH => 3 CO2 + 4 CoA + 2 H2O + 6 NADP+ + Octanoate (n-C8:0) | cytosol | 2.3.1.85 | k141_16_8 or (k141_16_8 and k141_867_27) | -
Fatty acid synthase  n C100 | 3 H+ + Malonyl CoA + 2 NADPH + Octanoate (n-C8:0) => CO2 + CoA + Decanoate (n-C10:0) + H2O + 2 NADP+ | cytosol | 2.3.1.85 | k141_16_8 or (k141_16_8 and k141_867_27) | -
Fatty acid synthase  n C120 | Decanoate (n-C10:0) + 3 H+ + Malonyl CoA + 2 NADPH => CO2 + CoA + Dodecanoate (n-C12:0) + H2O + 2 NADP+ | cytosol | 2.3.1.85 | k141_16_8 or (k141_16_8 and k141_867_27) | -
Fatty acid synthase  n C140 | Dodecanoate (n-C12:0) + 3 H+ + Malonyl CoA + 2 NADPH => CO2 + CoA + H2O + 2 NADP+ + Tetradecanoate (n-C14:0) | cytosol | 2.3.1.85 | k141_16_8 or (k141_16_8 and k141_867_27) | -
Fatty acid oxidation (tetradecanoate) | ATP + 7 CoA + 6 FAD + 6 H2O + 6 NAD+ + Tetradecanoate (n-C14:0) => 7 Acetyl-CoA + AMP + 6 FADH2 + 6 H+ + 6 NADH + Diphosphate | cytosol | - | k141_164_69 | -
Fatty acid synthase  n C160 | 3 H+ + Malonyl CoA + 2 NADPH + Tetradecanoate (n-C14:0) => CO2 + CoA + H2O + Hexadecanoate (n-C16:0) + 2 NADP+ | cytosol | 2.3.1.85 | k141_16_8 or (k141_16_8 and k141_867_27) | -
Fatty acid oxidation (n-C16:0) | ATP + 8 CoA + 7 FAD + 7 H2O + Hexadecanoate (n-C16:0) + 7 NAD+ => 8 Acetyl-CoA + AMP + 7 FADH2 + 7 H+ + 7 NADH + Diphosphate | cytosol | - | k141_164_69 | -
Fatty acid synthase  n C180 | 3 H+ + Hexadecanoate (n-C16:0) + Malonyl CoA + 2 NADPH => CO2 + CoA + H2O + 2 NADP+ + Octadecanoate (n-C18:0) | cytosol | 2.3.1.85 | k141_16_8 or (k141_16_8 and k141_867_27) | -
Fatty acid oxidation (octadecanoate) | ATP + 9 CoA + 8 FAD + 8 H2O + 8 NAD+ + Octadecanoate (n-C18:0) => 9 Acetyl-CoA + AMP + 8 FADH2 + 8 H+ + 8 NADH + Diphosphate | cytosol | - | k141_164_69 | -
Fatty acid synthase  n C181 | 4 H+ + Hexadecanoate (n-C16:0) + Malonyl CoA + 3 NADPH + O2 => CO2 + CoA + 3 H2O + 3 NADP+ + Octadecenoate (n-C18:1) | cytosol | - | k141_16_8 and k141_867_27 | -
FAO10 | ATP + 9 CoA + 7 FAD + 8 H2O + 8 NAD+ + Octadecenoate (n-C18:1) => 9 Acetyl-CoA + AMP + 7 FADH2 + 8 H+ + 8 NADH + Diphosphate | cytosol | - | k141_164_69 | -
Fatty acid synthase  n C161 | 4 H+ + Malonyl CoA + 3 NADPH + O2 + Tetradecanoate (n-C14:0) => CO2 + CoA + 3 H2O + Hexadecenoate (n-C16:1) + 3 NADP+ | cytosol | - | k141_16_8 and k141_867_27 | -
FAO11 | ATP + 8 CoA + 6 FAD + 7 H2O + Hexadecenoate (n-C16:1) + 7 NAD+ => 8 Acetyl-CoA + AMP + 6 FADH2 + 7 H+ + 7 NADH + Diphosphate | cytosol | - | k141_164_69 | -
Long-Chain-Fatty-Acid Coenzyme A Ligase | ATP + CoA + Dodecanoate (n-C12:0) => AMP + Dodecanoyl-CoA (n-C12:0CoA) + Diphosphate | cytosol | - | k141_163_18 or k141_264_15 or k141_304_11 or k141_492_49 or k141_515_45 | -
3 hydroxyacyl CoA dehydrogenase  3 oxo  5Z  dodedecenyl CoA | S 3 hydroxy 5Z dodedecenyl CoA + NAD+ => 3 oxo 5Z dodedecenyl CoA + H+ + NADH | cytosol | - | k141_164_69 | -
Acetyl CoA C acyltransferase  cis dec 3 enoyl CoA  C101d3 | 3 oxo 5Z dodedecenyl CoA + CoA => Acetyl-CoA + 1-decanoyl-CoA | cytosol | - | - | -
Decenyl coa cis trans isomerization  cis dec 3 enoyl CoA | 1-decanoyl-CoA => Trans-Dec-2-enoyl-CoA + H+ | cytosol | - | k141_164_69 | -
3 hydroxyacyl CoA dehydrogenase  3 oxo  5Z  tetradecenyl CoA | 3-hydroxy-(5Z)-dodecenoyl-CoA + NAD+ => 3 oxo 5Z tetradecenyl CoA + H+ + NADH | cytosol | - | k141_164_69 | -
3 hydroxyacyl CoA dehydrogenase  3 oxo  5Z 8Z  tetradec dienyl CoA | S 3 hydroxy 5Z 8Z tetradecedienyl CoA + NAD+ => 3 oxo 5Z 8Z tetradec dienyl CoA + H+ + NADH | cytosol | - | k141_164_69 | -
Acetyl CoA C acyltransferase  cis cis dodedec 3 6 dienoyl CoA | 3 oxo 5Z 8Z tetradec dienyl CoA + CoA => Acetyl-CoA + Cis cis dodedec 3 6 dienoyl CoA | cytosol | - | - | -
Cis trans isomerization  cis trans isomerization  3Z 6Z dodec dienoyl CoA | Cis cis dodedec 3 6 dienoyl CoA => Trans cis dodedec 2 6 dienoyl CoA | cytosol | - | k141_164_69 | -
3 hydroxyacyl CoA dehydrogenase  3 oxo  6Z  dodedecenyl CoA | S 3 hydroxy 6Z dodedecenyl CoA + NAD+ => 3 oxo 6Z dodedecenyl CoA + H+ + NADH | cytosol | - | k141_164_69 | -
Acetyl CoA C acyltransferase  4 cis decenoyl CoA | 3 oxo 6Z dodedecenyl CoA + CoA => Acetyl-CoA + 4 cis decenoyl CoA | cytosol | - | - | -
3 hydroxyacyl CoA dehydrogenase  3 oxo  4Z  decenyl CoA | 3 Hydroxy 4Z decenoyl CoA + NAD+ => 3 oxo 4Z decenoyl CoA + H+ + NADH | cytosol | - | k141_164_69 | -
Palmitoyl Coenzyme A Hydrolase | H2O + Vaccenyl coenzyme A => CoA + H+ + Vaccenic acid | cytosol | - | k141_264_82 | -
Malonyl-CoA Decarboxylase cytoplasmic | H+ + Malonyl CoA => Acetyl-CoA + CO2 | cytosol | 4.1.1.9 | k141_16_10 and k141_16_9 | -
PLCD | H2O + Phosphatidyl 1D myo inositol => 1,2-Diacyl-sn-glycerol (dihexadecanoyl, n-C16:0) + H+ + 1D-myo-Inositol 1-phosphate | cytosol | - | - | -
Fatty acid CoA thioesterase  pentanoate | H2O + Pentanoyl-CoA => CoA + H+ + Pentanoate | cytosol | - | k141_264_82 | -
Fatty acid  CoA ligase  pentanoate | ATP + CoA + Pentanoate => AMP + Diphosphate + Pentanoyl-CoA | cytosol | - | - | -
Fatty acid CoA thioesterase  heptanoate | H2O + Heptanoyl-COA => CoA + H+ + Heptanoate | cytosol | - | k141_264_82 | -
Acyl-CoA synthetase (7:0) | ATP + CoA + Heptanoate => AMP + Heptanoyl-COA + Diphosphate | cytosol | - | k141_163_18 | -

Genes: k141_164_69, k141_306_35, k141_264_82, k141_163_18, k141_264_15, k141_304_11, k141_492_49, k141_515_45, k141_16_8, k141_867_27, k141_16_10, k141_16_9